# Cardiolipin Biosynthesis CL(18:1(9Z)/18:4(6Z,9Z,12Z,15Z)/22:5(4Z,7Z,10Z,13Z,16Z)/20:2(11Z,14Z)) (PW298172)

Organism: Mus musculus
Category: Metabolic
Propagated by homology from PW216799

## Description
Cardiolipin (CL) is an important component of the inner mitochondrial membrane where it constitutes about 20% of the total lipid composition. It is essential for the optimal function of numerous enzymes that are involved in mitochondrial energy metabolism (Wikipedia). Cardiolipin biosynthesis occurs mainly in the mitochondria, but there also exists an alternative synthesis route for CDP-diacylglycerol that takes place in the endoplasmic reticulum. This second route may supplement this pathway. All membrane-localized enzymes are coloured dark green in the image. First, dihydroxyacetone phosphate (or glycerone phosphate) from glycolysis is used by the cytosolic enzyme glycerol-3-phosphate dehydrogenase [NAD(+)] to synthesize sn-glycerol 3-phosphate. Second, the mitochondrial outer membrane enzyme glycerol-3-phosphate acyltransferase esterifies an acyl-group to the sn-1 position of sn-glycerol 3-phosphate to form 1-acyl-sn-glycerol 3-phosphate (lysophosphatidic acid or LPA). Third, the enzyme 1-acyl-sn-glycerol-3-phosphate acyltransferase converts LPA into phosphatidic acid (PA or 1,2-diacyl-sn-glycerol 3-phosphate) by esterifying an acyl-group to the sn-2 position of the glycerol backbone. PA is then transferred to the inner mitochondrial membrane to continue cardiolipin synthesis. Fourth, magnesium-dependent phosphatidate cytidylyltransferase catalyzes the conversion of PA into CDP-diacylglycerol. Fifth, CDP-diacylglycerol--glycerol-3-phosphate 3-phosphatidyltransferase synthesizes phosphatidylglycerophosphate (PGP). Sixth, phosphatidylglycerophosphatase and protein-tyrosine phosphatase dephosphorylates PGP to form phosphatidylglycerol (PG). Last, cardiolipin synthase catalyzes the synthesis of cardiolipin by transferring a phosphatidyl group from a second CDP-diacylglycerol to PG. It requires a divalent metal cation cofactor.

## Reactions among these elements
1. Dihydroxyacetone phosphate + NADH => Glycerol 3-phosphate + NAD; enzyme: Glycerol-3-phosphate dehydrogenase [NAD(+)], cytoplasmic (Gpd1)
2. Oleoyl-CoA + Glycerol 3-phosphate => Coenzyme A + LysoPA(18:1(9Z)/0:0); enzyme: Glycerol-3-phosphate acyltransferase (Gpam), glycerol-3-phosphate acyltransferase
3. LysoPA(18:1(9Z)/0:0) + Stearidonoyl-CoA => Coenzyme A + PA(18:1(9Z)/18:4(6Z,9Z,12Z,15Z)); enzyme: 1-Acyl-sn-glycerol-3-phosphate acyltransferase epsilon

## Proteins
Glycerol-3-phosphate dehydrogenase [NAD(+)], cytoplasmic (Gpd1, P13707); Glycerol-3-phosphate dehydrogenase [NAD(+)], cytoplasmic (Gpd1, Q5DTS5); 1-Acyl-sn-glycerol-3-phosphate acyltransferase epsilon (Agpat5, Q9D1E8); 1-acyl-sn-glycerol-3-phosphate acyltransferase epsilon (Agpat5, Q8CGN6); Phosphatidate cytidylyltransferase 2 (Cds2, Q99L43); Phosphatidate cytidylyltransferase 2 (Cds2, Q6NSU1); CDP-diacylglycerol--glycerol-3-phosphate 3-phosphatidyltransferase, mitochondrial (Pgs1, Q8BHF7); CDP-diacylglycerol--glycerol-3-phosphate 3-phosphatidyltransferase, mitochondrial (Pgs1, Q8R4R7); Phosphatidylglycerophosphatase and protein-tyrosine phosphatase 1 (Ptpmt1, Q66GT5); Phosphatidylglycerophosphatase and protein-tyrosine phosphatase 1 (Ptpmt1, Q9D622); Glycerol-3-phosphate acyltransferase; Cardiolipin synthase

## Genes in the diagram
Gpam, Crls1

## Metabolites
Coenzyme A; Cytidine monophosphate; Cytidine triphosphate; Dihydroxyacetone phosphate; Glycerol 3-phosphate; Hydrogen Ion; LysoPA(18:1(9Z)/0:0); NAD; NADH; Oleoyl-CoA; PA(18:1(9Z)/18:4(6Z,9Z,12Z,15Z)); PG(16:0/16:0); Phosphate; Pyrophosphate; Stearidonoyl-CoA; Water